# Carbon metabolism - Cytobacillus dafuensis
KEGG pathway bda01200
Organism: Cytobacillus dafuensis (Prokaryotes > Bacteria > Bacilli > Cytobacillus)
Derived from the reference map by orthology, which does not show that the pathway is active here.
Only part of this genome's gene assignments is listed here.
Class: Pathway map

Carbon metabolism is the most basic aspect of life. This map presents an overall view of central carbon metabolism, where the number of carbons is shown for each compound denoted by a circle, excluding a cofactor (CoA, CoM, THF, or THMPT) that is replaced by an asterisk. The map contains carbon utilization pathways of glycolysis (map00010), pentose phosphate pathway (map00030), and citrate cycle (map00020), and six known carbon fixation pathways (map00710 and map00720) as well as some pathways of methane metabolism (map00680). The six carbon fixation pathways are: (1) reductive pentose phosphate cycle (Calvin cycle) in plants and cyanobacteria that perform oxygenic photosynthesis, (2) reductive citrate cycle in photosynthetic green sulfur bacteria and some chemolithoautotrophs, (3) 3-hydroxypropionate bi-cycle in photosynthetic green nonsulfur bacteria, two variants of 4-hydroxybutyrate pathways in Crenarchaeota called (4) hydroxypropionate-hydroxybutyrate cycle and (5) dicarboxylate-hydroxybutyrate cycle, and (6) reductive acetyl-CoA pathway in methanogenic bacteria.

## Citrate cycle, second carbon oxidation, 2-oxoglutarate => oxaloacetate (module M00011, complete in this genome)
(1) 2-Oxoglutarate + Enzyme N6-(lipoyl)lysine => [Dihydrolipoyllysine-residue succinyltransferase] S-succinyldihydrolipoyllysine. 2-Oxoglutarate + Thiamin diphosphate <=> 3-Carboxy-1-hydroxypropyl-ThPP + CO2 (R00621, EC 1.2.4.2). Catalysed by 2-oxoglutarate dehydrogenase E1 component: sucA (FSZ17_11810), FSZ17_22855. Then: 3-Carboxy-1-hydroxypropyl-ThPP + Enzyme N6-(lipoyl)lysine <=> [Dihydrolipoyllysine-residue succinyltransferase] S-succinyldihydrolipoyllysine + Thiamin diphosphate (R03316, EC 1.2.4.2). Catalysed by 2-oxoglutarate dehydrogenase E1 component: sucA, FSZ17_22855. Alternatively: 2-Oxoglutarate + Enzyme N6-(lipoyl)lysine <=> [Dihydrolipoyllysine-residue succinyltransferase] S-succinyldihydrolipoyllysine + CO2 (R01700, EC 1.2.4.2). Catalysed by 2-oxoglutarate dehydrogenase E1 component: sucA, FSZ17_22855.
(2) [Dihydrolipoyllysine-residue succinyltransferase] S-succinyldihydrolipoyllysine => Succinyl-CoA + Enzyme N6-(dihydrolipoyl)lysine. Succinyl-CoA + Enzyme N6-(dihydrolipoyl)lysine <=> CoA + [Dihydrolipoyllysine-residue succinyltransferase] S-succinyldihydrolipoyllysine (R02570, EC 2.3.1.61). Catalysed by 2-oxoglutarate dehydrogenase E2 component (dihydrolipoamide succinyltransferase): odhB (FSZ17_11805), odhB (FSZ17_22850).
(3) Enzyme N6-(dihydrolipoyl)lysine => Enzyme N6-(lipoyl)lysine. Enzyme N6-(dihydrolipoyl)lysine + NAD+ <=> Enzyme N6-(lipoyl)lysine + NADH + H+ (R07618, EC 1.8.1.4). Catalysed by dihydrolipoyl dehydrogenase: lpdA (FSZ17_09020), lpdA (FSZ17_10735), lpdA (FSZ17_15620), lpdA (FSZ17_22865).
- Alternative to steps 1-2: 2-Oxoglutarate <=> Succinyl-CoA. 2 Reduced ferredoxin + Succinyl-CoA + CO2 + 2 H+ <=> 2 Oxidized ferredoxin + 2-Oxoglutarate + CoA (R01197, EC 1.2.7.11, 1.2.7.3). Catalysed by 2-oxoglutarate/2-oxoacid ferredoxin oxidoreductase subunit alpha: FSZ17_10280; 2-oxoglutarate/2-oxoacid ferredoxin oxidoreductase subunit beta: FSZ17_10285.
(4) Succinyl-CoA <=> Succinate. ATP + Succinate + CoA <=> ADP + Orthophosphate + Succinyl-CoA (R00405, EC 6.2.1.5). Catalysed by succinyl-CoA synthetase alpha subunit: sucD (FSZ17_09815), sucD (FSZ17_22840); succinyl-CoA synthetase beta subunit: sucC (FSZ17_09810), sucC (FSZ17_22845).
(5) Succinate <=> Fumarate. Quinone + Succinate <=> Hydroquinone + Fumarate (R02164, EC 1.3.5.1). Catalysed by succinate dehydrogenase flavoprotein subunit: sdhA (FSZ17_17145); succinate dehydrogenase iron-sulfur subunit: sdhB (FSZ17_17140).
(6) Fumarate <=> (S)-Malate. (S)-Malate <=> Fumarate + H2O (R01082, EC 4.2.1.2). Catalysed by fumarate hydratase, class II: fumC (FSZ17_07515).
(7) (S)-Malate <=> Oxaloacetate. (S)-Malate + NAD+ <=> Oxaloacetate + NADH + H+ (R00342, EC 1.1.1.37). Catalysed by malate dehydrogenase: mdh (FSZ17_17430).

## Glycolysis, core module involving three-carbon compounds (module M00002, complete in this genome)
(1) Glycerone phosphate <=> D-Glyceraldehyde 3-phosphate. D-Glyceraldehyde 3-phosphate <=> Glycerone phosphate (R01015, EC 5.3.1.1). Catalysed by triosephosphate isomerase (TIM): FSZ17_20865.
(2) D-Glyceraldehyde 3-phosphate <=> 3-Phospho-D-glyceroyl phosphate. D-Glyceraldehyde 3-phosphate + Orthophosphate + NAD+ <=> 3-Phospho-D-glyceroyl phosphate + NADH + H+ (R01061, EC 1.2.1.12, 1.2.1.59). Catalysed by glyceraldehyde 3-phosphate dehydrogenase (phosphorylating): gap (FSZ17_20875); glyceraldehyde-3-phosphate dehydrogenase (NAD(P)+) (phosphorylating): FSZ17_17380. Alternatively: D-Glyceraldehyde 3-phosphate + Orthophosphate + NADP+ <=> 3-Phospho-D-glyceroyl phosphate + NADPH + H+ (R01063, EC 1.2.1.59). Catalysed by glyceraldehyde-3-phosphate dehydrogenase (NAD(P)+) (phosphorylating): FSZ17_17380.
(3) 3-Phospho-D-glyceroyl phosphate <=> 3-Phospho-D-glycerate. Reaction R01512.
(4) 3-Phospho-D-glycerate <=> 2-Phospho-D-glycerate. 2-Phospho-D-glycerate <=> 3-Phospho-D-glycerate (R01518, EC 5.4.2.12). Catalysed by 2,3-bisphosphoglycerate-independent phosphoglycerate mutase: FSZ17_20860.
(5) 2-Phospho-D-glycerate <=> Phosphoenolpyruvate. Reaction R00658.
(6) Phosphoenolpyruvate => Pyruvate. Reaction R00200.

## Pentose phosphate pathway, non-oxidative phase, fructose-6P => ribose-5P (module M00007, complete in this genome)
(1) D-Fructose 6-phosphate + D-Glyceraldehyde 3-phosphate <=> D-Erythrose 4-phosphate + D-Xylulose 5-phosphate (R01067, EC 2.2.1.1). Catalysed by transketolase: tkt (FSZ17_10425).
(2) D-Erythrose 4-phosphate + D-Fructose 6-phosphate <=> Sedoheptulose 7-phosphate + D-Glyceraldehyde 3-phosphate. Sedoheptulose 7-phosphate + D-Glyceraldehyde 3-phosphate <=> D-Erythrose 4-phosphate + D-Fructose 6-phosphate (R08575, EC 2.2.1.2). Catalysed by transaldolase: fsa (FSZ17_22090).
(3) Sedoheptulose 7-phosphate + D-Glyceraldehyde 3-phosphate <=> D-Ribose 5-phosphate + D-Xylulose 5-phosphate (R01641, EC 2.2.1.1). Catalysed by transketolase: tkt.
(4) D-Xylulose 5-phosphate <=> D-Ribulose 5-phosphate. Reaction R01529.
(5) D-Ribulose 5-phosphate <=> D-Ribose 5-phosphate. D-Ribose 5-phosphate <=> D-Ribulose 5-phosphate (R01056, EC 5.3.1.6). Catalysed by ribose 5-phosphate isomerase B: rpiB (FSZ17_22000).

## Glyoxylate cycle (module M00012, complete in this genome)
(1) Acetyl-CoA + Oxaloacetate <=> Citrate. Citrate + CoA <=> Acetyl-CoA + H2O + Oxaloacetate (R00351, EC 2.3.3.5). Catalysed by 2-methylcitrate synthase: citZ (FSZ17_17440).
(2) Citrate => cis-Aconitate. Citrate <=> cis-Aconitate + H2O (R01325, EC 4.2.1.3). Catalysed by aconitate hydratase A / 2-methylisocitrate dehydratase: acnA (FSZ17_10825).
(3) cis-Aconitate => Isocitrate. Isocitrate <=> cis-Aconitate + H2O (R01900, EC 4.2.1.3). Catalysed by aconitate hydratase A / 2-methylisocitrate dehydratase: acnA.
(4) Isocitrate => Glyoxylate. Isocitrate <=> Succinate + Glyoxylate (R00479, EC 4.1.3.1). Catalysed by isocitrate/methylisocitrate lyase: aceA (FSZ17_03865).
(5) Acetyl-CoA + Glyoxylate => (S)-Malate. Reaction R00472 or R00473 then R10612.
(6) (S)-Malate <=> Oxaloacetate. Reaction R00342 (mdh), as in step 7 of module M00011.

## Cysteine biosynthesis, serine => cysteine (module M00021, complete in this genome)
(1) L-Serine => O-Acetyl-L-serine. L-Serine + Acetyl-CoA <=> O-Acetyl-L-serine + CoA (R00586, EC 2.3.1.30). Catalysed by serine O-acetyltransferase: cysE (FSZ17_00585), cysE (FSZ17_07115).
(2) O-Acetyl-L-serine + Hydrogen sulfide => L-Cysteine. O-Acetyl-L-serine + Hydrogen sulfide <=> L-Cysteine + Acetate (R00897, EC 2.5.1.47). Catalysed by cysteine synthase: cysK (FSZ17_00410).

## Phosphate acetyltransferase-acetate kinase pathway, acetyl-CoA => acetate (module M00579, complete in this genome)
(1) Acetyl-CoA <=> Acetyl phosphate. Acetyl-CoA + Orthophosphate <=> CoA + Acetyl phosphate (R00230, EC 2.3.1.8). Catalysed by phosphate acetyltransferase: pta (FSZ17_22235); putative phosphotransacetylase: FSZ17_13200.
(2) Acetyl phosphate <=> Acetate. ATP + Acetate <=> ADP + Acetyl phosphate (R00315, EC 2.7.2.1). Catalysed by acetate kinase: FSZ17_17605.

## Reductive citrate cycle (Arnon-Buchanan cycle) (module M00173, partly present)
(1) Acetyl-CoA <=> Pyruvate. 2 Reduced ferredoxin + Acetyl-CoA + CO2 + 2 H+ <=> 2 Oxidized ferredoxin + Pyruvate + CoA (R01196, EC 1.2.7.1, 1.2.7.11). Catalysed by pyruvate ferredoxin oxidoreductase alpha subunit: FSZ17_08725; 2-oxoglutarate/2-oxoacid ferredoxin oxidoreductase subunit alpha: FSZ17_10280; 2-oxoglutarate/2-oxoacid ferredoxin oxidoreductase subunit beta: FSZ17_10285.
(2) Pyruvate => Phosphoenolpyruvate. ATP + Pyruvate + Orthophosphate <=> AMP + Phosphoenolpyruvate + Diphosphate (R00206, EC 2.7.9.1). Catalysed by pyruvate, orthophosphate dikinase: FSZ17_03635.
(3) Phosphoenolpyruvate => Oxaloacetate. Reaction R00345.
- Alternative to steps 2-3: Pyruvate => Oxaloacetate. ATP + Pyruvate + HCO3- <=> ADP + Orthophosphate + Oxaloacetate (R00344, EC 6.4.1.1). Catalysed by pyruvate carboxylase: pyc (FSZ17_09140).
(4) Oxaloacetate <=> (S)-Malate. Reaction R00342 (mdh), as in step 7 of module M00011.
(5) (S)-Malate <=> Fumarate. Reaction R01082 (fumC), as in step 6 of module M00011.
(6) Fumarate <=> Succinate. Reaction R02164 (sdhA, sdhB), as in step 5 of module M00011.
(7) Succinate <=> Succinyl-CoA. Reaction R00405 (sucD, sucC), as in step 4 of module M00011.
(8) Succinyl-CoA <=> 2-Oxoglutarate. Reaction R01197 (FSZ17_10280, FSZ17_10285), as in the alternative to steps 1-2 of module M00011.
(9) 2-Oxoglutarate <=> Isocitrate. Reaction R00267.
(10) Isocitrate => cis-Aconitate. Reaction R01900 (acnA), as in step 3 of module M00012.
(11) cis-Aconitate => Citrate. Reaction R01325 (acnA), as in step 2 of module M00012.
(12) Citrate => (3S)-Citryl-CoA. Reaction R01322.
(13) (3S)-Citryl-CoA => Oxaloacetate + Acetyl-CoA. Reaction R00354.

## Pentose phosphate pathway (Pentose phosphate cycle) (module M00004, partly present)
(1) beta-D-Glucose 6-phosphate => D-Glucono-1,5-lactone 6-phosphate. Reaction R02736 or R10907.
(2) D-Glucono-1,5-lactone 6-phosphate => 6-Phospho-D-gluconate. Reaction R02035.
(3) 6-Phospho-D-gluconate => D-Ribulose 5-phosphate. 6-Phospho-D-gluconate + NADP+ <=> D-Ribulose 5-phosphate + CO2 + NADPH + H+ (R01528, EC 1.1.1.44). Catalysed by 6-phosphogluconate dehydrogenase: gndA (FSZ17_15530). Alternatively: 6-Phospho-D-gluconate + NAD+ <=> D-Ribulose 5-phosphate + CO2 + NADH + H+ (R10221, EC 1.1.1.343). Catalysed by 6-phosphogluconate dehydrogenase: gndA.
(4) D-Ribulose 5-phosphate <=> D-Xylulose 5-phosphate. Reaction R01529.
(5) From the product of step 3: D-Ribulose 5-phosphate <=> D-Ribose 5-phosphate. Reaction R01056 (rpiB), as in step 5 of module M00007.
(6) D-Ribose 5-phosphate + D-Xylulose 5-phosphate <=> Sedoheptulose 7-phosphate + D-Glyceraldehyde 3-phosphate. Reaction R01641 (tkt), as in step 3 of module M00007.
(7) Sedoheptulose 7-phosphate + D-Glyceraldehyde 3-phosphate <=> D-Erythrose 4-phosphate + D-Fructose 6-phosphate. Reaction R08575 (fsa), as in step 2 of module M00007.
(8) D-Erythrose 4-phosphate + D-Xylulose 5-phosphate <=> D-Fructose 6-phosphate + D-Glyceraldehyde 3-phosphate. Reaction R01067 (tkt), as in step 1 of module M00007.
(9) D-Fructose 6-phosphate <=> alpha-D-Glucose 6-phosphate. Reaction R13199.
(10) alpha-D-Glucose 6-phosphate => beta-D-Glucose 6-phosphate. Reaction R02739.

## Glycine cleavage system (module M00621, partly present)
(1) Glycine + Lipoylprotein => [Protein]-S8-aminomethyldihydrolipoyllysine + CO2. Reaction R03425.
(2) [Protein]-S8-aminomethyldihydrolipoyllysine + Tetrahydrofolate <=> Dihydrolipoylprotein + 5,10-Methylenetetrahydrofolate + Ammonia (R04125, EC 2.1.2.10). Catalysed by glycine cleavage system T protein (aminomethyltransferase): gcvT (FSZ17_15910).
(3) Dihydrolipoylprotein => Lipoylprotein. Dihydrolipoylprotein + NAD+ <=> Lipoylprotein + NADH + H+ (R03815, EC 1.8.1.4). Catalysed by dihydrolipoyl dehydrogenase: lpdA.
(4) From the substrate of step 2: Glycine + Tetrahydrofolate => Ammonia + 5,10-Methylenetetrahydrofolate. Glycine + Tetrahydrofolate + NAD+ <=> 5,10-Methylenetetrahydrofolate + Ammonia + CO2 + NADH + H+ (R01221, EC 1.4.1.27). Catalysed by dihydrolipoyl dehydrogenase: lpdA; glycine cleavage system T protein (aminomethyltransferase): gcvT; glycine cleavage system H protein: gcvH (FSZ17_19360).

## Serine biosynthesis, glycerate-3P => serine (module M00020, partly present)
(1) 3-Phospho-D-glycerate => 3-Phosphonooxypyruvate. Reaction R01513.
(2) 3-Phosphonooxypyruvate => O-Phospho-L-serine. O-Phospho-L-serine + 2-Oxoglutarate <=> 3-Phosphonooxypyruvate + L-Glutamate (R04173, EC 2.6.1.52). Catalysed by phosphoserine aminotransferase: serC (FSZ17_07685).
(3) O-Phospho-L-serine => L-Serine. O-Phospho-L-serine + H2O <=> L-Serine + Orthophosphate (R00582, EC 3.1.3.3). Catalysed by phosphoserine phosphatase: FSZ17_11295.

## Propanoyl-CoA metabolism, propanoyl-CoA => succinyl-CoA (module M00741, partly present)
(1) Propanoyl-CoA => (S)-Methylmalonyl-CoA. Reaction R01859.
(2) (S)-Methylmalonyl-CoA => (R)-Methylmalonyl-CoA. (R)-Methylmalonyl-CoA <=> (S)-Methylmalonyl-CoA (R02765, EC 5.1.99.1). Catalysed by methylmalonyl-CoA/ethylmalonyl-CoA epimerase: mce (FSZ17_15555).
(3) (R)-Methylmalonyl-CoA <=> Succinyl-CoA (R00833, EC 5.4.99.2). Catalysed by methylmalonyl-CoA mutase: scpA (FSZ17_15595), FSZ17_15600.

## Further reactions
- Acetyl-CoA => Malonyl-CoA. ATP + Acetyl-CoA + HCO3- <=> ADP + Orthophosphate + Malonyl-CoA (R00742, EC 6.4.1.2). Catalysed by acetyl-CoA carboxylase carboxyl transferase subunit alpha: accA (FSZ17_17470); acetyl-CoA carboxylase carboxyl transferase subunit beta: FSZ17_17475; acetyl-CoA carboxylase biotin carboxyl carrier protein: accB (FSZ17_15725).
- (S)-3-Hydroxybutanoyl-CoA <=> Acetoacetyl-CoA. (S)-3-Hydroxybutanoyl-CoA + NAD+ <=> Acetoacetyl-CoA + NADH + H+ (R01975, EC 1.1.1.35). Catalysed by 3-hydroxyacyl-CoA dehydrogenase: FSZ17_19380.
- Acetoacetyl-CoA <=> Acetyl-CoA. 2 Acetyl-CoA <=> CoA + Acetoacetyl-CoA (R00238, EC 2.3.1.9). Catalysed by acetyl-CoA C-acetyltransferase: FSZ17_04230, FSZ17_15400, FSZ17_22150.
- (2S)-Ethylmalonyl-CoA <=> (2R)-Ethylmalonyl-CoA (R09979, EC 5.1.99.1). Catalysed by methylmalonyl-CoA/ethylmalonyl-CoA epimerase: mce.
- D-Fructose 1,6-bisphosphate => D-Fructose 6-phosphate. D-Fructose 1,6-bisphosphate + H2O <=> D-Fructose 6-phosphate + Orthophosphate (R00762, EC 3.1.3.11). Catalysed by fructose-1,6-bisphosphatase II: glpX (FSZ17_22080).
- D-Fructose 6-phosphate => D-Fructose 1,6-bisphosphate. ATP + D-Fructose 6-phosphate <=> ADP + D-Fructose 1,6-bisphosphate (R00756, EC 2.7.1.11). Catalysed by 6-phosphofructokinase 1: pfkA (FSZ17_17465).
- Glycine => L-Serine. 5,10-Methylenetetrahydrofolate + Glycine + H2O <=> Tetrahydrofolate + L-Serine (R00945, EC 2.1.2.1). Catalysed by glycine hydroxymethyltransferase: FSZ17_21990.
- Acetate => Acetyl-CoA. ATP + Acetate + CoA <=> AMP + Diphosphate + Acetyl-CoA (R00235, EC 6.2.1.1). Catalysed by acetyl-CoA synthetase: FSZ17_17660, acsA (FSZ17_17740).
- Formate + Tetrahydrofolate => 10-Formyltetrahydrofolate. Tetrahydrofolate + Formate + ATP <=> ADP + Orthophosphate + 10-Formyltetrahydrofolate (R00943, EC 6.3.4.3). Catalysed by formate--tetrahydrofolate ligase: FSZ17_14495.
- Oxaloacetate => Phosphoenolpyruvate. ATP + Oxaloacetate <=> ADP + Phosphoenolpyruvate + CO2 (R00341, EC 4.1.1.49). Catalysed by phosphoenolpyruvate carboxykinase (ATP): pckA (FSZ17_18195).
- Citrate <=> Isocitrate (R01324, EC 4.2.1.3). Catalysed by aconitate hydratase A / 2-methylisocitrate dehydratase: acnA.
- (Z)-But-2-ene-1,2,3-tricarboxylate <=> (2S,3R)-3-Hydroxybutane-1,2,3-tricarboxylate. (2S,3R)-3-Hydroxybutane-1,2,3-tricarboxylate <=> (Z)-But-2-ene-1,2,3-tricarboxylate + H2O (R04425, EC 4.2.1.99). Catalysed by aconitate hydratase A / 2-methylisocitrate dehydratase: acnA.
- Pyruvate => Acetyl-CoA. Pyruvate + CoA + NAD+ <=> Acetyl-CoA + CO2 + NADH + H+ (R00209, EC 1.2.1.104). Catalysed by pyruvate dehydrogenase E1 component subunit alpha: pdhA (FSZ17_09005); dihydrolipoyl dehydrogenase: lpdA.
- 2-Oxoglutarate => Succinyl-CoA. 2-Oxoglutarate + CoA + NAD+ <=> Succinyl-CoA + CO2 + NADH + H+ (R08549, EC 1.2.1.105). Catalysed by 2-oxoglutarate dehydrogenase E1 component: sucA, FSZ17_22855; dihydrolipoyl dehydrogenase: lpdA; 2-oxoglutarate dehydrogenase E2 component (dihydrolipoamide succinyltransferase): odhB.
- L-Serine => Ammonia + Pyruvate. L-Serine <=> Pyruvate + Ammonia (R00220, EC 4.3.1.17). Catalysed by L-serine dehydratase: sdaAB (FSZ17_10620), sdaAA (FSZ17_10625).
- Ammonia => Carbamoyl phosphate. ATP + Ammonia + HCO3- <=> ADP + Carbamoyl phosphate + H2O (R00150, EC 2.7.2.2). Catalysed by carbamate kinase: arcC (FSZ17_18740).
- Formate => CO2. Formate + NAD+ <=> H+ + CO2 + NADH (R00519, EC 1.17.1.9). Catalysed by formate dehydrogenase iron-sulfur subunit: FSZ17_22300.
- Formaldehyde => Formate. Formaldehyde + NAD+ + H2O <=> Formate + NADH + H+ (R00604, EC 1.2.1.46). Catalysed by glutathione-independent formaldehyde dehydrogenase: fdhA (FSZ17_01710).

## Modules complete in this genome
- Cysteine biosynthesis, serine => cysteine (M00021)
- Citrate cycle, first carbon oxidation, oxaloacetate => 2-oxoglutarate (M00010)
- Citrate cycle, second carbon oxidation, 2-oxoglutarate => oxaloacetate (M00011)
- Glyoxylate cycle (M00012)
- Glycolysis, core module involving three-carbon compounds (M00002)
- Glycolysis (Embden-Meyerhof pathway), glucose => pyruvate (M00001)
- Pentose phosphate pathway, non-oxidative phase, fructose-6P => ribose-5P (M00007)
- Phosphate acetyltransferase-acetate kinase pathway, acetyl-CoA => acetate (M00579)
